EMBL GEMs Paludibacter jiangxiensis NM7: Tyrosine, Tryptophan, and Phenylalanine Metabolism
Organism: Paludibacter jiangxiensis NM7
23 reactions and 26 genes.
The model file names no subsystems; reactions are grouped by the subsystem or pathway that their identifiers have in BiGG, VMH, KEGG or MetaCyc, so a group may be only a fragment of its pathway.

reaction | equation | compartment | EC | gene rule | PMID
DDPA: 3-deoxy-D-arabino-heptulosonate 7-phosphate synthetase | D-Erythrose 4-phosphate + H2O + Phosphoenolpyruvate => 2-Dehydro-3-deoxy-D-arabino-heptonate 7-phosphate + Phosphate | cytosol | 2.5.1.54 | WP_068706292.1 | -
DHQS: 3-dehydroquinate synthase | 2-Dehydro-3-deoxy-D-arabino-heptonate 7-phosphate => 3-Dehydroquinate + Phosphate | cytosol | 4.2.3.4 | WP_068703505.1 or WP_068703507.1 | -
DHQTi: 3-dehydroquinate dehydratase, irreversible | 3-Dehydroquinate => 3-Dehydroshikimate + H2O | cytosol | 4.2.1.10 | WP_068704697.1 | -
SHK3Dr: Shikimate dehydrogenase | 3-Dehydroshikimate + H+ + NADPH <=> NADP+ + Shikimate | cytosol | 1.1.1.282 | WP_068702159.1 | -
SHKK: Shikimate kinase | ATP + Shikimate => ADP + H+ + Shikimate 5-phosphate | cytosol | 2.7.1.71 | WP_068703507.1 | -
PSCVT: 3-phosphoshikimate 1-carboxyvinyltransferase | Phosphoenolpyruvate + Shikimate 5-phosphate <=> 5-O-(1-Carboxyvinyl)-3-phosphoshikimate + Phosphate | cytosol | 2.5.1.19 | WP_068701199.1 | -
CHORS: Chorismate synthase | 5-O-(1-Carboxyvinyl)-3-phosphoshikimate => Chorismate + Phosphate | cytosol | 4.2.3.5 | WP_068705919.1 | -
ANS: Anthranilate synthase | Chorismate + L-Glutamine => Anthranilate + L-Glutamate + H+ + Pyruvate | cytosol | 4.1.3.27 | WP_068706310.1 or WP_068706314.1 or (WP_068706310.1 and WP_068706312.1) | -
ANPRT: Anthranilate phosphoribosyltransferase | Anthranilate + 5-Phospho-alpha-D-ribose 1-diphosphate => Diphosphate + N-(5-Phospho-D-ribosyl)anthranilate | cytosol | 2.4.2.18 | WP_068706310.1 or WP_068706314.1 | -
PRAIi: Phosphoribosylanthranilate isomerase (irreversible) | N-(5-Phospho-D-ribosyl)anthranilate => 1-(2-Carboxyphenylamino)-1-deoxy-D-ribulose 5-phosphate | cytosol | 5.3.1.24 | WP_068706316.1 | -
IGPS: Indole-3-glycerol-phosphate synthase | 1-(2-Carboxyphenylamino)-1-deoxy-D-ribulose 5-phosphate + H+ => C'-(3-Indolyl)-glycerol 3-phosphate + CO2 + H2O | cytosol | 4.1.1.48 | WP_068706513.1 | -
TRPS1: Tryptophan synthase (indoleglycerol phosphate) | C'-(3-Indolyl)-glycerol 3-phosphate + L-Serine => Glyceraldehyde 3-phosphate + H2O + L-Tryptophan | cytosol | 4.2.1.20 | WP_068706318.1 or (WP_068701457.1 and WP_068706318.1) or (WP_068706308.1 and WP_068706318.1) | -
TRPAS2: Tryptophanase (L-tryptophan) | H2O + L-Tryptophan <=> Indole + Ammonium + Pyruvate | cytosol | 4.1.99.1 | WP_068705915.1 | -
TRPS2: Tryptophan synthase (indole) | Indole + L-Serine => H2O + L-Tryptophan | cytosol | 4.2.1.20 | WP_068701457.1 or WP_068706308.1 | -
TRPS3: Tryptophan synthase (indoleglycerol phosphate) | C'-(3-Indolyl)-glycerol 3-phosphate => Glyceraldehyde 3-phosphate + Indole | cytosol | 4.2.1.20 | WP_068706318.1 | -
PHETA1: Phenylalanine transaminase | 2-Oxoglutarate + L-Phenylalanine <=> L-Glutamate + Phenylpyruvate | cytosol | 2.6.1.9 | WP_068701066.1 or WP_068701191.1 or WP_068702457.1 or WP_068706288.1 | -
TYRTA: Tyrosine transaminase | 2-Oxoglutarate + L-Tyrosine <=> 3-(4-Hydroxyphenyl)pyruvate + L-Glutamate | cytosol | 2.6.1.1, 2.6.1.5, 2.6.1.57 | WP_068701191.1 or WP_068702457.1 or WP_068706288.1 | -
IOR3b: Indolepyruvate ferredoxin oxidoreductase (hydroxyphenylpyvurate) | 3-(4-Hydroxyphenyl)pyruvate + CoA + Ferredoxin (oxidized form 4:2) <=> CO2 + H+ + 4 Hydroxyphenylacetyl CoA C29H42N7O18P3S + Ferredoxin (reduced form 4:2) | cytosol | - | WP_068704083.1 and WP_068704085.1 and WP_068704087.1 and WP_068704089.1 | -
IOR2b: Indolepyruvate ferredoxin oxidoreductase (phenylpyvurate) | CoA + Phenylpyruvate + Ferredoxin (oxidized form 4:2) <=> CO2 + H+ + Phenylacetyl-CoA + Ferredoxin (reduced form 4:2) | cytosol | - | WP_068704083.1 and WP_068704085.1 and WP_068704087.1 and WP_068704089.1 | -
IORb: Indolepyruvate ferredoxin oxidoreductase | CoA + Indolepyruvate + Ferredoxin (oxidized form 4:2) <=> CO2 + H+ + Ferredoxin (reduced form 4:2) + S-2-(indol-3-yl)acetyl-CoA | cytosol | - | WP_068704083.1 and WP_068704085.1 and WP_068704087.1 and WP_068704089.1 | -
CHORM: Chorismate mutase | Chorismate => Prephenate | cytosol | 5.4.99.5 | WP_068706286.1 or WP_068706292.1 or WP_068706294.1 | -
PPND: Prephenate dehydrogenase | NAD+ + Prephenate => 3-(4-Hydroxyphenyl)pyruvate + CO2 + NADH | cytosol | 1.3.1.12 | WP_068706294.1 | -
PPNDH: Prephenate dehydratase | H+ + Prephenate => CO2 + H2O + Phenylpyruvate | cytosol | 4.2.1.91 | WP_068706286.1 | -

Genes: WP_068706310.1, WP_068706314.1, WP_068706312.1, WP_068706286.1, WP_068706292.1, WP_068706294.1, WP_068705919.1, WP_068703505.1, WP_068703507.1, WP_068704697.1, WP_068706513.1, WP_068704083.1, WP_068704085.1, WP_068704087.1, WP_068704089.1, WP_068701066.1, WP_068701191.1, WP_068702457.1, WP_068706288.1, WP_068706316.1, WP_068701199.1, WP_068702159.1, WP_068705915.1, WP_068706318.1, WP_068701457.1, WP_068706308.1